One subsystem of AGORA2 Klebsiella pneumoniae subsp pneumoniae HS11286, a genome-scale metabolic model of Klebsiella pneumoniae subsp pneumoniae HS11286, version 2.01: 19 reactions and 30 genes.
Reactions are grouped by the subsystem they have in other AGORA2 strains.

- 3,4-Dihydroxymandelaldehyde + H+ + NADH <-> 3,4-Dihydroxyphenylethyleneglycol + NAD+ in the cytoplasm. 3, 4-Dihydroxyphenylethyleneglycol:NAD+ Oxidoreductase (EC 1.1.1.1), encoded by KPHS_51910 or KPHS_00580 [YP_005224358.1] or KPHS_31950 or KPHS_50230 or KPHS_28230 [YP_005227123.1] or KPHS_05370 or KPHS_29940 or KPHS_25580 or KPHS_28230.
- 3-Hydroxyphenylacetate + H+ + NADH + O2 -> (3,4-dihydroxyphenyl)acetate + H2O + NAD+ in the cytoplasm. 3-Hydroxyphenylacetate,NADH:oxygen oxidoreductase (3-hydroxylating) (EC 1.14.13.3), encoded by KPHS_06260.
- (3,4-dihydroxyphenyl)acetate + O2 -> 5-Carboxymethyl-2-hydroxymuconate semialdehyde + H+ in the cytoplasm. 3,4-dihydroxyphenylacetate 2,3-dioxygenase (EC 1.13.11.15), encoded by KPHS_06320 or KPHS_06320.
- 5-Carboxymethyl-2-hydroxymuconate semialdehyde + H2O + NAD+ -> 5-Carboxymethyl-2-hydroxymuconate + 2 H+ + NADH in the cytoplasm. 4 carboxy 2 hydroxymuconate 6 semialdehyde dehydrogenase (EC 1.1.1.312), encoded by KPHS_06330.
- 5-Carboxymethyl-2-hydroxymuconate <-> 5-Carboxy-2-oxohept-3-enedioate in the cytoplasm. 5 carboxymethyl 2 hydroxymuconate delta isomerase (EC 5.3.3.10), encoded by KPHS_06310.
- 5-Carboxy-2-oxohept-3-enedioate + H+ <-> 2-Oxohept-3-ene-1,7-dioate + CO2 in the cytoplasm. 5-Carboxy-2-oxohept-3-enedioate carboxy-lyase, encoded by KPHS_37290 [YP_005228029.1].
- 2-Hydroxyhepta-2-4-dienedioate <-> 2-Oxohept-3-ene-1,7-dioate in the cytoplasm. 2-hydroxyhepta-2,4-diene-1,7-dioate isomerase (EC 4.1.1.68), encoded by KPHS_06340 or KPHS_06350.
- 2-Oxohept-3-ene-1,7-dioate + H2O -> 2,4-Dihydroxyhept-2-enedioate in the cytoplasm. 2-oxo-hept-3-ene-1,7-dioate hydratase (EC 4.2.1.-), encoded by KPHS_06300 [YP_005224930.1] or KPHS_06300.
- 2,4-Dihydroxyhept-2-enedioate -> Pyruvate + Succinic semialdehyde in the cytoplasm. 2,4-dihydroxyhept-2-ene-1,7-dioic acid aldolase (EC 4.1.2.52), encoded by KPHS_06290.
- 5-Carboxy-2-oxohept-3-enedioate + H+ -> 2-Hydroxyhepta-2-4-dienedioate + CO2 in the cytoplasm. 5 carboxy 2 oxohept 3 enedioate decarboxylation (EC 4.1.1.68), encoded by KPHS_06340 or KPHS_06350 or KPHS_37290 [YP_005228029.1].
- 4-hydroxyphenylacetate + H+ + NADH + O2 -> (3,4-dihydroxyphenyl)acetate + H2O + NAD+ in the cytoplasm. 4-hydroxyphenylacetate,nadh[c]:oxygen oxidoreductase (3-hydroxylating) (EC 1.14.13.3), encoded by KPHS_06260.
- L-dopachromate <-> 5,6-dihydroxyindole-2-carboxylate in the cytoplasm. Dopachrome Tautomerase (EC 5.3.3.12), encoded by KPHS_52170.
- H2O + methylammonium + O2 -> formaldehyde + Hydrogen peroxide + Ammonium in the cytoplasm. Methylamine Oxidase (EC 1.4.3.6), no gene assigned.
- NAD+ + Prephenate -> 3-(4-hydroxyphenyl)pyruvate + CO2 + NADH in the cytoplasm. prephenate dehydrogenase (EC 1.3.1.12), encoded by KPHS_39920.
- 3-(4-hydroxyphenyl)pyruvate + O2 -> CO2 + homogentisate in the cytoplasm. 4-Hydroxyphenylpyruvate:Oxygen Oxidoreductase (EC 1.13.11.27), encoded by KPHS_31130 or KPHS_31130.
- 2-Oxoglutarate + L-tyrosine <-> 3-(4-hydroxyphenyl)pyruvate + L-glutamate in the cytoplasm. Tyrosine Transaminase (EC 2.6.1.1, 2.6.1.5, 2.6.1.57, 2.6.1.9), encoded by KPHS_11820 or KPHS_18360 or KPHS_14000 or KPHS_23350 or KPHS_14010 or KPHS_02780 or KPHS_23390 or (unknown gene and (KPHS_35380 or KPHS_35380 [YP_005227838.1])).
- NADP+ + Prephenate -> 3-(4-hydroxyphenyl)pyruvate + CO2 + NADPH in the cytoplasm. PrephenateNADP+ oxidoreductase(decarboxylating) (EC 1.3.1.13), encoded by KPHS_39920.
- S-Adenosyl-L-methionine + Tyramine -> N-methyltyraminium + S-Adenosyl-L-homocysteine + H+ in the cytoplasm. Catechol O-Methyltransferase (EC 2.1.1.6), encoded by KPHS_42600.
- H2O + O2 + Tyramine -> (4-hydroxyphenyl)acetaldehyde + Hydrogen peroxide + Ammonium in the cytoplasm. Tyramine:Oxygen Oxidoreductase (Deaminating) (Flavin-Containing) (Cytosol) (EC 1.4.3.21, 1.4.3.4, 1.4.9.2, 1.4.99.4), encoded by KPHS_23670.

Subsystem: Tyrosine metabolism